Cardiolipin Biosynthesis CL(i-15:0/i-15:0/22:0/23:0) (SMP0566534, PW599760)

Organism: Bos taurus
Category: Metabolite Pathway / Metabolic
Propagated by homology from SMP0435967

Reactions among these elements
1. Dihydroxyacetone phosphate + NADH => Glycerol 3-phosphate + NAD; catalyst: Glycerol-3-phosphate dehydrogenase [NAD(+)], cytoplasmic (GPD1)
2. Isopentadecanoyl-CoA + Glycerol 3-phosphate => Coenzyme A + LysoPA(i-15:0/0:0); catalyst: Glycerol-3-phosphate acyltransferase

Proteins
Glycerol-3-phosphate dehydrogenase [NAD(+)], cytoplasmic (GPD1, Q5EA88); Glycerol-3-phosphate dehydrogenase [NAD(+)], cytoplasmic (GPD1, Q2HJE6); Phosphatidate cytidylyltransferase 2 (CDS2, A0JNC1); CDP-diacylglycerol--glycerol-3-phosphate 3-phosphatidyltransferase, mitochondrial (PGS1, Q2KJ28); Glycerol-3-phosphate acyltransferase; 1-Acyl-sn-glycerol-3-phosphate acyltransferase epsilon; Phosphatidylglycerophosphatase and protein-tyrosine phosphatase 1; Cardiolipin synthase

Genes in the diagram
GPAM, AGPAT4, PTPMT1, CRLS1

Metabolites
CDP-DG(i-15:0/i-15:0); Coenzyme A; Cytidine monophosphate; Cytidine triphosphate; Dihydroxyacetone phosphate; Glycerol 3-phosphate; Hydrogen Ion; Isopentadecanoyl-CoA; LysoPA(i-15:0/0:0); NAD; NADH; PA(i-15:0/i-15:0); PG(16:0/16:0); Phosphate; Pyrophosphate; Water

Description
Cardiolipin (CL) is an important component of the inner mitochondrial membrane where it constitutes about 20% of the total lipid composition. It is essential for the optimal function of numerous enzymes that are involved in mitochondrial energy metabolism (Wikipedia). Cardiolipin biosynthesis occurs mainly in the mitochondria, but there also exists an alternative synthesis route for CDP-diacylglycerol that takes place in the endoplasmic reticulum. This second route may supplement this pathway. All membrane-localized enzymes are coloured dark green in the image. First, dihydroxyacetone phosphate (or glycerone phosphate) from glycolysis is used by the cytosolic enzyme glycerol-3-phosphate dehydrogenase [NAD(+)] to synthesize sn-glycerol 3-phosphate. Second, the mitochondrial outer membrane enzyme glycerol-3-phosphate acyltransferase esterifies an acyl-group to the sn-1 position of sn-glycerol 3-phosphate to form 1-acyl-sn-glycerol 3-phosphate (lysophosphatidic acid or LPA). Third, the enzyme 1-acyl-sn-glycerol-3-phosphate acyltransferase converts LPA into phosphatidic acid (PA or 1,2-diacyl-sn-glycerol 3-phosphate) by esterifying an acyl-group to the sn-2 position of the glycerol backbone. PA is then transferred to the inner mitochondrial membrane to continue cardiolipin synthesis. Fourth, magnesium-dependent phosphatidate cytidylyltransferase catalyzes the conversion of PA into CDP-diacylglycerol. Fifth, CDP-diacylglycerol--glycerol-3-phosphate 3-phosphatidyltransferase synthesizes phosphatidylglycerophosphate (PGP). Sixth, phosphatidylglycerophosphatase and protein-tyrosine phosphatase dephosphorylates PGP to form phosphatidylglycerol (PG). Last, cardiolipin synthase catalyzes the synthesis of cardiolipin by transferring a phosphatidyl group from a second CDP-diacylglycerol to PG. It requires a divalent metal cation cofactor.

References
PMID 16305752, PMID 16276094, PMID 19393038